1196177.3 (emmamglass/PATHGENN): Fatty acid elongation
Organism: Listeria monocytogenes serotype 1/2a str. 95-0093
9 reactions and 3 genes.
The model file names no subsystems; reactions are grouped by the subsystem or pathway that their identifiers have in BiGG, VMH, KEGG or MetaCyc, so a group may be only a fragment of its pathway.
Gene identifiers with a prefix, such as dex:HWD60_13890, appear to be sequence matches in KEGG and can belong to other species.

- (S)-Hydroxyoctanoyl-CoA ⇌ (2E)-Octenoyl-CoA + H2O in the cytosol. Enoyl-Coa Hydratase (C8:0) (EC 4.2.1.17, 4.2.1.74), encoded by dex:HWD60_13890.
- (S)-Hydroxyhexanoyl-CoA ⇌ (2E)-Hexenoyl-CoA + H2O in the cytosol. Enoyl-Coa Hydratase (C6:0) (EC 4.2.1.-, 4.2.1.17, 4.2.1.74), encoded by dex:HWD60_13890.
- (S)-3-Hydroxytetradecanoyl-CoA ⇌ (2E)-Tetradecenoyl-CoA + H2O in the cytosol. Enoyl-Coa Hydratase (C14:0) (EC 4.2.1.17, 4.2.1.74), encoded by dex:HWD60_13890.
- (S)-3-Hydroxydodecanoyl-CoA ⇌ (2E)-Dodecenoyl-CoA + H2O in the cytosol. Enoyl-Coa Hydratase (C12:0) (EC 4.2.1.17, 4.2.1.74), encoded by dex:HWD60_13890.
- (S)-Hydroxydecanoyl-CoA ⇌ (2E)-Decenoyl-CoA + H2O in the cytosol. Enoyl-Coa Hydratase (C10:0) (EC 4.2.1.17, 4.2.1.74), encoded by dex:HWD60_13890.
- (S)-3-Hydroxyacyl-CoA ⇌ trans-2-Enoyl-CoA + H2O in the cytosol. (3S)-3-Hydroxyacyl-CoA hydro-lyase (EC 4.2.1.-, 4.2.1.134, 4.2.1.17), encoded by dex:HWD60_13890.
- (S)-3-Hydroxyhexadecanoyl-CoA ⇌ (2E)-Hexadecenoyl-CoA + H2O in the cytosol. Enoyl-Coa Hydratase (C16:0) (EC 4.2.1.17, 4.2.1.74), encoded by dex:HWD60_13890.
- H2O + Palmitoyl-CoA → CoA + H+ + Palmitate in the cytosol. Palmitoyl-Coa Deacylase (EC 3.1.2.2, 3.1.2.22), encoded by vbc:C5Q97_20690.
- Acetyl-CoA + Butyryl-CoA ⇌ 3-Oxohexanoyl-CoA + CoA in the cytosol. Acetyl-Coa C-Acyltransferase, Putative / 3-Ketoacyl-Coa Thiolase, Putative (EC 2.3.1.16, 2.3.1.9), encoded by lmn:LM5578_1555.